Pentose phosphate pathway in an organism or community that the file does not name
Subsystem of S58_minglc_871_04-11-2021 (andreas-wagner-uzh/community-assembly-2022), a genome-scale metabolic model of an organism or community that the file does not name. It holds 6 reactions.
The model file names no subsystems; reactions are grouped by the subsystem or pathway that their identifiers have in BiGG, VMH, KEGG or MetaCyc, so a group may be only a fragment of its pathway.

1. D-Gluconate:(acceptor) 2-oxidoreductase (R01741)
   FAD + glcn => fadh2 + 2dhguln  (cytosol)

2. beta-D-Glucose:NAD+ 1-oxoreductase (R01520)
   NAD + beta-D-Glucose <=> NADH + H+ + Gluconolactone  (cytosol)

3. Sedoheptulose-7-phosphate:D-glyceraldehyde-3-phosphate (R01827)
   Glyceraldehyde3-phosphate + s7p <=> D-Erythrose4-phosphate + 6-O-phosphonato-beta-D-fructofuranose  (cytosol)

4. Sedoheptulose-7-phosphate:D-glyceraldehyde-3-phosphate (R08575)
   Glyceraldehyde3-phosphate + s7p <=> D-fructose-6-phosphate + D-Erythrose4-phosphate  (cytosol)

5. 2-amino-2-deoxy-D-gluconate ammonia-lyase (R01544)
   Glucosaminate => NH3 + 2ddglcn  (cytosol)

6. 2-dehydro-3-deoxy-D-gluconate D-glyceraldehyde-lyase (pyruvate-forming) (R08570)
   2ddglcn <=> Pyruvate + glyald  (cytosol)